Carotenoid biosynthesis in Nitrobacter hamburgensis (strain X14 / DSM 10229)
Subsystem of Path2Models BMID000000141652, a genome-scale metabolic model of Nitrobacter hamburgensis (strain X14 / DSM 10229). It holds 4 reactions and 5 genes.
The model assigns no subsystems; reactions are grouped by the KEGG pathway of their KEGG reaction, so a group may be only a fragment of its pathway. Arrows are two-way because the pipeline did not curate directions.

1. Geranylgeranyl-diphosphate:geranylgeranyl-diphosphate geranylgeranyltransferase, EC 2.5.1.32, 2.5.1.99
   2 Geranylgeranyl diphosphate <-> diphosphate(3-) + (1R,2R,3R)-prephytoene diphosphate  (intracellular)
   Genes: Nham_1802 or Nham_2684
   KEGG R02065

2. prephytoene diphosphate:geranylgeranyl-diphosphate geranylgeranyltransferase, EC 2.5.1.32
   diphosphate(3-) + 15-cis-phytoene <-> (1R,2R,3R)-prephytoene diphosphate  (intracellular)
   Genes: Nham_1802 or Nham_2684
   KEGG R04218

3. prephytoene diphosphate:geranylgeranyl-diphosphate geranylgeranyltransferase, EC 2.5.1.32, 2.5.1.99
   diphosphate(3-) + all-trans-phytoene <-> (1R,2R,3R)-prephytoene diphosphate  (intracellular)
   Genes: Nham_1802 or Nham_2684 or MetaCyc_GHP7_1831_MONOMER or MetaCyc_GHP7_2729_MONOMER or MetaCyc_GHP7_2730_MONOMER
   KEGG R07270

4. farnesyl-diphosphate:farnesyl-diphosphate farnesyltransferase, EC 2.5.1.-, 2.5.1.103, 2.5.1.21, 2.5.1.96
   2 Farnesyl diphosphate <-> diphosphate(3-) + presqualene diphosphate  (intracellular)
   Genes: MetaCyc_GHP7_1831_MONOMER or MetaCyc_GHP7_2729_MONOMER or MetaCyc_GHP7_2730_MONOMER
   KEGG R00702